Histidine metabolism in Bifidobacterium bifidum BGN4
Subsystem of BGN4_eu (carrascomj/mmodes), a genome-scale metabolic model of Bifidobacterium bifidum BGN4. It holds 12 reactions and 12 genes.
The model file names no subsystems; reactions are grouped by the subsystem or pathway that their identifiers have in BiGG, VMH, KEGG or MetaCyc, so a group may be only a fragment of its pathway.

1. histidinol-phosphatase, EC 3.1.3.15
   Water + L-Histidinol phosphate → L-Histidinol + hydrogenphosphate  (cytosol)

2. histidinol dehydrogenase, EC 1.1.1.23
   Water + L-Histidinol + 2 Nicotinamide adenine dinucleotide → 3 proton + L-histidine + 2 Nicotinamide adenine dinucleotide - reduced  (cytosol)
   Genes: 484020.6.peg.513

3. L-histidinol:NAD+ oxidoreductase
   L-Histidinol + Nicotinamide adenine dinucleotide ⇌ proton + L-Histidinal + Nicotinamide adenine dinucleotide - reduced  (cytosol)
   Genes: 484020.6.peg.513

4. L-histidinal:NAD+ oxidoreductase
   Water + L-Histidinal + Nicotinamide adenine dinucleotide → 2 proton + L-histidine + Nicotinamide adenine dinucleotide - reduced  (cytosol)
   Genes: 484020.6.peg.513

5. Imidazole acetaldeyde dehydrogenase, EC 1.2.1.3
   Water + imidazole-4-acetaldehyde + Nicotinamide adenine dinucleotide → 2 proton + imidazol-4-ylacetate + Nicotinamide adenine dinucleotide - reduced  (cytosol)
   Genes: 484020.6.peg.1366

6. phosphoribosylpyrophosphate synthetase, EC 2.7.6.1
   ATP + alpha-D-Ribose 5-phosphate ⇌ AMP + proton + 5-Phospho-alpha-D-ribose 1-diphosphate  (cytosol)
   Genes: 484020.6.peg.257 or 484020.6.peg.1070

7. ATP phosphoribosyltransferase, EC 2.4.2.17
   ATP + 5-Phospho-alpha-D-ribose 1-diphosphate → Diphosphate + 1-(5-Phosphoribosyl)-ATP  (cytosol)
   Genes: 484020.6.peg.934

8. phosphoribosyl-ATP pyrophosphatase, EC 3.6.1.31
   Water + 1-(5-Phosphoribosyl)-ATP → proton + Diphosphate + 1-(5-Phosphoribosyl)-AMP  (cytosol)
   Genes: 484020.6.peg.935 and 484020.6.peg.1004

9. phosphoribosyl-AMP cyclohydrolase, EC 3.5.4.19
   Water + 1-(5-Phosphoribosyl)-AMP → 1-(5-Phosphoribosyl)-5-[(5-phosphoribosylamino)methylideneamino]imidazole-4-carboxamide  (cytosol)
   Genes: 484020.6.peg.935 and 484020.6.peg.1004

10. 1-(5-phosphoribosyl)-5-[(5-phosphoribosylamino)methylideneamino)imidazole-4-carboxamide isomerase, EC 5.3.1.16
   1-(5-Phosphoribosyl)-5-[(5-phosphoribosylamino)methylideneamino]imidazole-4-carboxamide ⇌ 5-[(5-phospho-1-deoxyribulos-1-ylamino)methylideneamino]-1-(5-phosphoribosyl)imidazole-4-carboxamide  (cytosol)
   Genes: 484020.6.peg.518

11. Imidazole-glycerol-3-phosphate synthase, EC 2.4.2.-
   L-glutamine + 5-[(5-phospho-1-deoxyribulos-1-ylamino)methylideneamino]-1-(5-phosphoribosyl)imidazole-4-carboxamide → 5-Amino-1-(5-Phospho-D-ribosyl)imidazole-4-carboxamide + D-erythro-1-(Imidazol-4-yl)glycerol 3-phosphate + L-glutamate(1-) + proton  (cytosol)
   Genes: 484020.6.peg.326 or 484020.6.peg.517 or 484020.6.peg.782

12. imidazoleglycerol-phosphate dehydratase, EC 4.2.1.19
   D-erythro-1-(Imidazol-4-yl)glycerol 3-phosphate → Water + 3-(Imidazol-4-yl)-2-oxopropyl phosphate  (cytosol)
   Genes: 484020.6.peg.515

Genes: 484020.6.peg.934, 484020.6.peg.513, 484020.6.peg.326, 484020.6.peg.517, 484020.6.peg.782, 484020.6.peg.515, 484020.6.peg.1366, 484020.6.peg.935, 484020.6.peg.1004, 484020.6.peg.518, 484020.6.peg.257, 484020.6.peg.1070